Path2Models BMID000000141288: Novobiocin biosynthesis
Organism: Eubacterium eligens (strain ATCC 27750 / VPI C15-48)
2 reactions and 5 genes.
The model assigns no subsystems; reactions are grouped by the KEGG pathway of their KEGG reaction, so a group may be only a fragment of its pathway. Arrows are two-way because the pipeline did not curate directions.

1. L-tyrosine:2-oxoglutarate aminotransferase (MNXR32524_i), EC 2.6.1.1, 2.6.1.5, 2.6.1.57, 2.6.1.9
   2-oxoglutarate + L-tyrosine zwitterion <=> 3-(4-hydroxyphenyl)pyruvate + L-glutamate  (intracellular)
   Genes: EUBELI_RS03025 or hisC or MetaCyc_GH1N_180_MONOMER
   KEGG R00734

2. Prephenate:NAD+ oxidoreductase(decarboxylating) (MNXR4402_i), EC 1.3.1.12, 1.3.1.43, 1.3.1.52
   prephenate + NAD(+) <=> NADH(2-) + CO(2) + 3-(4-hydroxyphenyl)pyruvate  (intracellular)
   Genes: EUBELI_RS03255 or MetaCyc_GH1N_680_MONOMER
   KEGG R01728